Cysteine Metabolism in Escherichia coli str. K-12 substr. MG1655
Subsystem of REL (aakashsur/AG3C), a genome-scale metabolic model of Escherichia coli str. K-12 substr. MG1655. It holds 12 reactions and 23 genes.

1. alanyl aminopeptidase (cys-gly) (AMPTASECG), EC 3.4.11.1, 3.4.11.2, 3.4.11.23
   H2O + Cys-Gly => L-Cysteine + Glycine  (cytosol)
   Genes: (pepD) or (pepN) or (pepB) or (pepA)

2. Cysteine Desulfhydrase (CYSDS), EC 4.4.1.1, 4.4.1.28, 4.4.1.8
   H2O + L-Cysteine => Hydrogen sulfide + Ammonium + Pyruvate  (cytosol)
   Genes: (tnaA) or (metC)

3. cysteine synthase (CYSS), EC 2.5.1.47, 2.5.1.65
   Hydrogen sulfide + O-Acetyl-L-serine => Acetate + L-Cysteine + H+  (cytosol)
   Genes: (cysK) or (cysM)

4. L-cysteine sulfinic acid desulfurase (CYSSADS), EC 4.1.1.12, 4.4.1.1
   2 H+ + 3-Sulfino-L-alanine => sulfur dioxide + L-Alanine  (cytosol)
   Genes: csdA

5. _3-mercaptopyruvate sulfurtransferase (MCPST), EC 2.8.1.2
   Hydrogen cyanide + Mercaptopyruvate => H+ + Pyruvate + Thiocyanate  (cytosol)
   Genes: sseA

6. Sulfate adenyltransferase (SADT2), EC 2.7.7.4
   H2O + GTP + ATP + Sulfate => Phosphate + Adenosine 5'-phosphosulfate + GDP + Diphosphate  (cytosol)
   Genes: cysN and cysD

7. adenylyl-sulfate kinase (ADSK), EC 2.7.1.25
   Adenosine 5'-phosphosulfate + ATP => H+ + ADP + 3'-Phosphoadenylyl sulfate  (cytosol)
   Genes: cysC

8. phosphoadenylyl-sulfate reductase (thioredoxin) (PAPSR), EC 1.8.4.8
   Reduced thioredoxin + 3'-Phosphoadenylyl sulfate => Adenosine 3',5'-bisphosphate + Sulfite + Oxidized thioredoxin + 2 H+  (cytosol)
   Genes: (cysH) and (trxC) or (trxA) and (cysH)

9. _3',5'-bisphosphate nucleotidase (BPNT), EC 3.1.3.7, 3.1.3.97
   H2O + Adenosine 3',5'-bisphosphate => AMP + Phosphate  (cytosol)

10. sulfite reductase (NADPH2) (SULRi)
   Sulfite + 5 H+ + 3 NADPH => Hydrogen sulfide + 3 H2O + 3 NADP+  (cytosol)
   Genes: cysJ and cysI

11. phosphoadenylyl-sulfate reductase (glutaredoxin) (PAPSR2), EC 1.8.4.8
   3'-Phosphoadenylyl sulfate + glutaredoxin (reduced) => glutaredoxin (oxidized) + Adenosine 3',5'-bisphosphate + Sulfite + 2 H+  (cytosol)
   Genes: (cysH) and (grxC) or (cysH) and (grxA) or (cysH) and (grxD) or (cysH) and (grxB)

12. serine O-acetyltransferase (SERAT), EC 2.3.1.30
   L-Serine + Acetyl-CoA <=> CoA + O-Acetyl-L-serine  (cytosol)
   Genes: cysE

Genes: cysC, pepD, pepN, pepB, pepA, tnaA, metC, cysK, cysM, csdA, sseA, cysH, trxC, trxA, grxC, grxA, grxD, grxB, cysN, cysD, cysE, cysJ, cysI